A KEGG organism pathway
Organism: Burkholderia mallei 23344 (Prokaryotes > Bacteria > Betaproteobacteria > Burkholderia)
Projected from a reference pathway through KEGG orthologs, so not all of it need apply to this organism.

Reaction sequence 1
1) D-Fructose 6-phosphate => D-Glucosamine 6-phosphate. L-Glutamine + D-Fructose 6-phosphate <=> L-Glutamate + D-Glucosamine 6-phosphate (R00768, EC 2.6.1.16). Catalysed by glutamine---fructose-6-phosphate transaminase (isomerizing): DM55_1026, glmS (DM55_2699), glmS (DM55_575).
2) D-Glucosamine 6-phosphate => alpha-D-Glucosamine 1-phosphate. alpha-D-Glucosamine 1-phosphate <=> D-Glucosamine 6-phosphate (R02060, EC 5.4.2.10). Catalysed by phosphoglucosamine mutase: glmM (DM55_2752).
3) alpha-D-Glucosamine 1-phosphate => N-Acetyl-alpha-D-glucosamine 1-phosphate. Acetyl-CoA + alpha-D-Glucosamine 1-phosphate <=> CoA + N-Acetyl-alpha-D-glucosamine 1-phosphate (R05332, EC 2.3.1.157). Catalysed by bifunctional UDP-N-acetylglucosamine pyrophosphorylase / glucosamine-1-phosphate N-acetyltransferase: glmU (DM55_576).
4) N-Acetyl-alpha-D-glucosamine 1-phosphate => UDP-N-acetyl-alpha-D-glucosamine. UTP + N-Acetyl-alpha-D-glucosamine 1-phosphate <=> Diphosphate + UDP-N-acetyl-alpha-D-glucosamine (R00416, EC 2.7.7.23). Catalysed by bifunctional UDP-N-acetylglucosamine pyrophosphorylase / glucosamine-1-phosphate N-acetyltransferase: glmU.
5) UDP-N-acetyl-alpha-D-glucosamine => UDP-N-acetyl-3-(1-carboxyvinyl)-D-glucosamine. Phosphoenolpyruvate + UDP-N-acetyl-alpha-D-glucosamine <=> UDP-N-acetyl-3-(1-carboxyvinyl)-D-glucosamine + Orthophosphate (R00660, EC 2.5.1.7). Catalysed by UDP-N-acetylglucosamine 1-carboxyvinyltransferase: murA (DM55_1234), DM55_4279.
6) UDP-N-acetyl-3-(1-carboxyvinyl)-D-glucosamine => UDP-N-acetylmuramate. UDP-N-acetylmuramate + NAD+ <=> UDP-N-acetyl-3-(1-carboxyvinyl)-D-glucosamine + NADH + H+ (R03191, EC 1.3.1.98). Catalysed by UDP-N-acetylmuramate dehydrogenase: murB (DM55_1768). Alternatively: UDP-N-acetylmuramate + NADP+ <=> UDP-N-acetyl-3-(1-carboxyvinyl)-D-glucosamine + NADPH + H+ (R03192, EC 1.3.1.98). Catalysed by UDP-N-acetylmuramate dehydrogenase: murB.

Reaction sequence 2
1) Sedoheptulose 7-phosphate <=> D-glycero-beta-D-manno-Heptose 7-phosphate (R05645, EC 5.3.1.28). Catalysed by D-sedoheptulose 7-phosphate isomerase: DM55_1109, gmhA (DM55_1489).
2) D-glycero-beta-D-manno-Heptose 7-phosphate => D-glycero-beta-D-manno-Heptose 1,7-bisphosphate. ATP + D-glycero-beta-D-manno-Heptose 7-phosphate <=> ADP + D-glycero-beta-D-manno-Heptose 1,7-bisphosphate (R05646, EC 2.7.1.167). Catalysed by D-glycero-beta-D-manno-heptose-7-phosphate kinase: rfaE (DM55_1838).
3) D-glycero-beta-D-manno-Heptose 1,7-bisphosphate => D-glycero-beta-D-manno-Heptose 1-phosphate. D-glycero-beta-D-manno-Heptose 1,7-bisphosphate + H2O <=> D-glycero-beta-D-manno-Heptose 1-phosphate + Orthophosphate (R05647, EC 3.1.3.82). Catalysed by D-glycero-D-manno-heptose 1,7-bisphosphate phosphatase: gmhB (DM55_1491), DM55_1618, DM55_3804.
4) D-glycero-beta-D-manno-Heptose 1-phosphate => ADP-D-glycero-beta-D-manno-heptose. ATP + D-glycero-beta-D-manno-Heptose 1-phosphate <=> Diphosphate + ADP-D-glycero-beta-D-manno-heptose (R05644, EC 2.7.7.70). Catalysed by D-glycero-beta-D-manno-heptose 1-phosphate adenylyltransferase: rfaE (DM55_768).
5) ADP-D-glycero-beta-D-manno-heptose <=> ADP-L-glycero-beta-D-manno-heptose (R05176, EC 5.1.3.20). Catalysed by ADP-L-glycero-D-manno-heptose 6-epimerase: rfaD (DM55_1839).

Reaction sequence 3
1) D-Ribulose 5-phosphate => D-Arabinose 5-phosphate. D-Arabinose 5-phosphate <=> D-Ribulose 5-phosphate (R01530, EC 5.3.1.13). Catalysed by arabinose-5-phosphate isomerase: DM55_1093.
2) D-Arabinose 5-phosphate => 3-Deoxy-D-manno-octulosonate 8-phosphate. 3-Deoxy-D-manno-octulosonate 8-phosphate + Orthophosphate <=> Phosphoenolpyruvate + D-Arabinose 5-phosphate + H2O (R03254, EC 2.5.1.55). Catalysed by 2-dehydro-3-deoxyphosphooctonate aldolase (KDO 8-P synthase): kdsA (DM55_328).
3) 3-Deoxy-D-manno-octulosonate 8-phosphate => 3-Deoxy-D-manno-octulosonate. 3-Deoxy-D-manno-octulosonate 8-phosphate + H2O <=> 3-Deoxy-D-manno-octulosonate + Orthophosphate (R03350, EC 3.1.3.45). Catalysed by 3-deoxy-D-manno-octulosonate 8-phosphate phosphatase (KDO 8-P phosphatase): DM55_1092.
4) 3-Deoxy-D-manno-octulosonate => CMP-3-deoxy-D-manno-octulosonate. CTP + 3-Deoxy-D-manno-octulosonate <=> Diphosphate + CMP-3-deoxy-D-manno-octulosonate (R03351, EC 2.7.7.38). Catalysed by 3-deoxy-manno-octulosonate cytidylyltransferase (CMP-KDO synthetase): kdsB (DM55_386).

Reaction sequence 4
1) D-Glucose 1-phosphate => dTDP-glucose. dTTP + D-Glucose 1-phosphate <=> Diphosphate + dTDP-glucose (R02328, EC 2.7.7.24). Catalysed by glucose-1-phosphate thymidylyltransferase: rfbA (DM55_2454).
2) dTDP-glucose => dTDP-4-oxo-6-deoxy-D-glucose. dTDP-glucose <=> dTDP-4-oxo-6-deoxy-D-glucose + H2O (R06513, EC 4.2.1.46). Catalysed by dTDP-glucose 4,6-dehydratase: rfbB (DM55_2453).
3) dTDP-4-oxo-6-deoxy-D-glucose <=> dTDP-4-dehydro-beta-L-rhamnose (R06514, EC 5.1.3.13). Catalysed by dTDP-4-dehydrorhamnose 3,5-epimerase: rfbC (DM55_2455).
4) dTDP-4-dehydro-beta-L-rhamnose => dTDP-L-rhamnose. dTDP-L-rhamnose + NADP+ <=> dTDP-4-dehydro-beta-L-rhamnose + NADPH + H+ (R02777, EC 1.1.1.133). Catalysed by dTDP-4-dehydrorhamnose reductase: rfbD (DM55_2456).

Reaction sequence 5
1) Sedoheptulose 7-phosphate <=> D-glycero-alpha-D-manno-Heptose 7-phosphate (R09769, EC 5.3.1.28). Catalysed by D-sedoheptulose 7-phosphate isomerase: DM55_1109, gmhA.
2) D-glycero-alpha-D-manno-Heptose 7-phosphate => D-glycero-alpha-D-manno-Heptose 1,7-bisphosphate. D-glycero-alpha-D-manno-Heptose 7-phosphate + ATP <=> D-glycero-alpha-D-manno-Heptose 1,7-bisphosphate + ADP (R09770, EC 2.7.1.168). Catalysed by D-glycero-alpha-D-manno-heptose-7-phosphate kinase: DM55_1488.
3) D-glycero-alpha-D-manno-Heptose 1,7-bisphosphate => D-glycero-alpha-D-manno-Heptose 1-phosphate. D-glycero-alpha-D-manno-Heptose 1,7-bisphosphate + H2O <=> D-glycero-alpha-D-manno-Heptose 1-phosphate + Orthophosphate (R09771, EC 3.1.3.83). Catalysed by D-glycero-D-manno-heptose 1,7-bisphosphate phosphatase: gmhB, DM55_1618, DM55_3804.
4) D-glycero-alpha-D-manno-Heptose 1-phosphate => GDP-D-glycero-alpha-D-manno-heptose. D-glycero-alpha-D-manno-Heptose 1-phosphate + GTP <=> GDP-D-glycero-alpha-D-manno-heptose + Diphosphate (R09772, EC 2.7.7.71). Catalysed by D-glycero-alpha-D-manno-heptose 1-phosphate guanylyltransferase: DM55_1490.

Reaction sequence 6
1) 1,6-Anhydro-N-acetyl-beta-muramate => N-Acetylmuramic acid 6-phosphate. ATP + 1,6-Anhydro-N-acetyl-beta-muramate + H2O <=> ADP + N-Acetylmuramic acid 6-phosphate (R12755, EC 2.7.1.170). Catalysed by anhydro-N-acetylmuramic acid kinase: anmK (DM55_1437).
2) N-Acetylmuramic acid 6-phosphate => N-Acetylmuramate. N-Acetylmuramic acid 6-phosphate + H2O <=> N-Acetylmuramate + Orthophosphate (R11785, EC 3.1.3.105). Catalysed by N-acetyl-D-muramate 6-phosphate phosphatase: gph (DM55_1823).
3) N-Acetylmuramate => N-Acetylmuramic acid alpha-1-phosphate. N-Acetylmuramate + ATP <=> N-Acetylmuramic acid alpha-1-phosphate + ADP (R11024, EC 2.7.1.221). Catalysed by N-acetylmuramate 1-kinase: DM55_1609.
4) N-Acetylmuramic acid alpha-1-phosphate => UDP-N-acetylmuramate. N-Acetylmuramic acid alpha-1-phosphate + UTP <=> UDP-N-acetylmuramate + Diphosphate (R11025, EC 2.7.7.99). Catalysed by N-acetyl-alpha-D-muramate 1-phosphate uridylyltransferase: DM55_1608.

Reaction sequence 7
1) alpha-D-Glucose => alpha-D-Glucose 6-phosphate. ATP + alpha-D-Glucose <=> ADP + alpha-D-Glucose 6-phosphate (R01786, EC 2.7.1.2). Catalysed by glucokinase: glk (DM55_2326).
2) alpha-D-Glucose 6-phosphate => D-Glucose 1-phosphate. D-Glucose 1-phosphate <=> alpha-D-Glucose 6-phosphate (R00959, EC 5.4.2.2). Catalysed by phosphomannomutase / phosphoglucomutase: DM55_2273.
3) D-Glucose 1-phosphate => UDP-glucose. UTP + D-Glucose 1-phosphate <=> Diphosphate + UDP-glucose (R00289, EC 2.7.7.9). Catalysed by UTP--glucose-1-phosphate uridylyltransferase: galU (DM55_2143), galU (DM55_3279).

Reaction sequence 8
1) D-Fructose 6-phosphate <=> D-Mannose 6-phosphate. D-Mannose 6-phosphate <=> D-Fructose 6-phosphate (R00772, EC 5.3.1.8). Catalysed by mannose-6-phosphate isomerase: DM55_3459; mannose-1-phosphate guanylyltransferase / mannose-6-phosphate isomerase: DM55_1473, DM55_3458, DM55_423.
2) D-Mannose 6-phosphate <=> D-Mannose 1-phosphate (R01818, EC 5.4.2.8). Catalysed by phosphomannomutase / phosphoglucomutase: DM55_2273.
3) D-Mannose 1-phosphate => GDP-mannose. GTP + D-Mannose 1-phosphate <=> Diphosphate + GDP-mannose (R00885, EC 2.7.7.13). Catalysed by mannose-1-phosphate guanylyltransferase / mannose-6-phosphate isomerase: DM55_1473, DM55_3458, DM55_423.

Reaction sequence 9
1) GDP-mannose => GDP-4-dehydro-6-deoxy-D-mannose. GDP-mannose <=> GDP-4-dehydro-6-deoxy-D-mannose + H2O (R00888, EC 4.2.1.47). Catalysed by GDPmannose 4,6-dehydratase: gmd (DM55_3287).
2) GDP-4-dehydro-6-deoxy-D-mannose => GDP-6-deoxy-D-mannose. GDP-6-deoxy-D-mannose + NAD+ <=> GDP-4-dehydro-6-deoxy-D-mannose + NADH + H+ (R03397, EC 1.1.1.281). Catalysed by GDP-4-dehydro-6-deoxy-D-mannose reductase: DM55_1487. Alternatively: GDP-6-deoxy-D-mannose + NADP+ <=> GDP-4-dehydro-6-deoxy-D-mannose + NADPH + H+ (R03399, EC 1.1.1.281). Catalysed by GDP-4-dehydro-6-deoxy-D-mannose reductase: DM55_1487.

Reaction sequence 10
1) GDP-mannose => GDP-4-dehydro-6-deoxy-D-mannose. Reaction R00888 (gmd), as in step 1 of reaction sequence 9.
2) GDP-4-dehydro-6-deoxy-D-mannose => GDP-6-deoxy-D-talose. GDP-6-deoxy-D-talose + NAD+ <=> GDP-4-dehydro-6-deoxy-D-mannose + NADH + H+ (R03396, EC 1.1.1.135). Catalysed by GDP-6-deoxy-D-talose 4-dehydrogenase: DM55_3289. Alternatively: GDP-6-deoxy-D-talose + NADP+ <=> GDP-4-dehydro-6-deoxy-D-mannose + NADPH + H+ (R03398, EC 1.1.1.135). Catalysed by GDP-6-deoxy-D-talose 4-dehydrogenase: DM55_3289.

Reaction sequence 11 (genes listed for only part of it)
1) UDP-glucose => UDP-glucuronate. UDP-glucose + H2O + 2 NAD+ <=> UDP-glucuronate + 2 NADH + 2 H+ (R00286, EC 1.1.1.22). Catalysed by UDPglucose 6-dehydrogenase: DM55_1837.
2) UDP-glucuronate => UDP-D-xylose. UDP-glucuronate <=> UDP-D-xylose + CO2 (R01384, EC 4.1.1.35). Catalysed by UDP-glucuronate decarboxylase: DM55_3816.
3) UDP-D-xylose <=> UDP-L-arabinose. Reaction R01473. No gene is listed for this step.

Further reactions
CDP-4-dehydro-6-deoxy-D-glucose => CDP-4-dehydro-3,6-dideoxy-D-glucose. CDP-4-dehydro-3,6-dideoxy-D-glucose + NAD+ + H2O <=> CDP-4-dehydro-6-deoxy-D-glucose + NADH + H+ (R03391, EC 1.17.1.1). Catalysed by CDP-4-dehydro-6-deoxyglucose reductase, E3: DM55_2477.
CDP-4-dehydro-6-deoxy-D-glucose => CDP-4-dehydro-3,6-dideoxy-D-glucose. CDP-4-dehydro-3,6-dideoxy-D-glucose + NADP+ + H2O <=> CDP-4-dehydro-6-deoxy-D-glucose + NADPH + H+ (R03392, EC 1.17.1.1). Catalysed by CDP-4-dehydro-6-deoxyglucose reductase, E3: DM55_2477.
dTDP-4-oxo-6-deoxy-D-glucose => dTDP-4-amino-4,6-dideoxy-D-glucose. dTDP-4-amino-4,6-dideoxy-D-glucose + 2-Oxoglutarate <=> dTDP-4-oxo-6-deoxy-D-glucose + L-Glutamate (R02773, EC 2.6.1.33). Catalysed by dTDP-4-amino-4,6-dideoxy-D-glucose transaminase: DM55_916.
UDP-glucose <=> UDP-alpha-D-galactose (R00291, EC 5.1.3.2). Catalysed by UDP-glucose 4-epimerase: galE (DM55_2269).
dTDP-6-deoxy-beta-L-talose <=> dTDP-L-rhamnose (R10279, EC 5.1.3.25). Catalysed by dTDP-L-rhamnose 4-epimerase: DM55_2460.
alpha-D-Glucose 6-phosphate <=> D-Fructose 6-phosphate (R13199, EC 5.3.1.9). Catalysed by glucose-6-phosphate isomerase: DM55_86.
N-Acetyl-D-glucosamine => N-Acetyl-alpha-D-glucosamine 1-phosphate. N-Acetyl-D-glucosamine + ATP <=> N-Acetyl-alpha-D-glucosamine 1-phosphate + ADP (R08968, EC 2.7.1.162, 2.7.1.-). Catalysed by N-acetylmuramate 1-kinase: DM55_1609.
D-Fructose => D-Fructose 6-phosphate. ATP + D-Fructose <=> ADP + D-Fructose 6-phosphate (R00760, EC 2.7.1.4). Catalysed by fructokinase: DM55_1726, DM55_583.

Name of this pathway: Biosynthesis of nucleotide sugars - Burkholderia mallei 23344
KEGG pathway bmal01250
Class: Pathway map

Modules complete in this genome
CMP-KDO biosynthesis, ribulose-5P => CMP-KDO (M00063)
ADP-LDmanHep biosynthesis, sedoheptulose-7P => ADP-LDmanHep (M00064)
UDP-Glc biosynthesis, Glc => UDP-Glc (M00549)
dTDP-L-Rha biosynthesis, Glc-1P => dTDP-L-Rha (M00793)
UDP-GlcNAc biosynthesis, prokaryotes, Fru-6P => UDP-GlcNAc (M00909)
UDP-MurNAc biosynthesis, Fru-6P => UDP-MurNAc (M00995)
GDP-DDmanHep biosynthesis, sedoheptulose-7P => GDP-DDmanHep (M01028)
UDP-MurNAc biosynthesis, anhMurNAc => UDP-MurNAc (M00996)
GDP-Man biosynthesis, Fru-6P => GDP-Man (M01000)
GDP-D-Rha biosynthesis, GDP-Man => GDP-D-Rha (M01018)
GDP-6-deoxy-Tal biosynthesis, GDP-Man => GDP-6-deoxy-Tal (M01019)
